One subsystem of A3R12 (sirno/niche_expansion_data), a genome-scale metabolic model of an organism or community that the file does not name: 3 reactions and 3 genes.
The model file names no subsystems; reactions are grouped by the subsystem or pathway that their identifiers have in BiGG, VMH, KEGG or MetaCyc, so a group may be only a fragment of its pathway.

reaction | equation | compartment | EC | gene rule | PMID
Acyl Carrier Protein Synthase | CoA + H2O -> 2 H+ + Pantetheine 4'-phosphate + Adenosine 3',5'-bisphosphate | cytosol | 3.6.1.- | SEED_fig_6666666_304701_peg_2028 | -
5,10-methylenetetrahydrofolate reductase (FADH2) | FADH2 + H+ + 5,10-Methylenetetrahydrofolate -> 5-Methyltetrahydrofolate + FAD | cytosol | 1.7.99.5 | SEED_fig_6666666_304701_peg_252 | -
Phosphopantothenate-cysteine ligase | D-4'-Phosphopantothenate + CTP + L-Cysteine -> N-((R)-4-Phosphopantothenoyl)-L-cysteine + CDP + H+ + Phosphate | cytosol | 6.3.2.5 | SEED_fig_6666666_304701_peg_3131 | -

Genes: SEED_fig_6666666_304701_peg_2028, SEED_fig_6666666_304701_peg_252, SEED_fig_6666666_304701_peg_3131

Subsystem: Vitamins and Cofactor Biosynthesis